2-Oxocarboxylic acid metabolism - Phocaeicola coprophilus
KEGG pathway pcop01210
Organism: Phocaeicola coprophilus (Prokaryotes > Bacteria > Bacteroidota > Phocaeicola)
Projected from a reference pathway through KEGG orthologs, so not all of it need apply to this organism.
Class: Pathway map

[Valine/isoleucine biosynthesis, pyruvate => valine / 2-oxobutanoate => isoleucine (module M00019, complete in this genome)]
(1) Pyruvate => (S)-2-Acetolactate. (S)-2-Acetolactate + CO2 <=> 2 Pyruvate (R00226, EC 2.2.1.6). Catalysed by acetolactate synthase I/II/III large subunit: ilvB (I6J50_03895); acetolactate synthase I/III small subunit: ilvN (I6J50_03900).
(2) (S)-2-Acetolactate <=> 3-Hydroxy-3-methyl-2-oxobutanoic acid (R05071, EC 1.1.1.86). Catalysed by ketol-acid reductoisomerase: ilvC (I6J50_03910).
(3) 3-Hydroxy-3-methyl-2-oxobutanoic acid => (R)-2,3-Dihydroxy-3-methylbutanoate. (R)-2,3-Dihydroxy-3-methylbutanoate + NADP+ <=> 3-Hydroxy-3-methyl-2-oxobutanoic acid + NADPH + H+ (R04440, EC 1.1.1.86). Catalysed by ketol-acid reductoisomerase: ilvC.
  Alternative to steps 2-3: (S)-2-Acetolactate => (R)-2,3-Dihydroxy-3-methylbutanoate. (R)-2,3-Dihydroxy-3-methylbutanoate + NADP+ <=> (S)-2-Acetolactate + NADPH + H+ (R04439, EC 1.1.1.86). Catalysed by ketol-acid reductoisomerase: ilvC.
(4) (R)-2,3-Dihydroxy-3-methylbutanoate => 3-Methyl-2-oxobutanoic acid. (R)-2,3-Dihydroxy-3-methylbutanoate <=> 3-Methyl-2-oxobutanoic acid + H2O (R04441, EC 4.2.1.9). Catalysed by dihydroxy-acid dehydratase: ilvD (I6J50_03890).
(5) 3-Methyl-2-oxobutanoic acid <=> L-Valine. L-Valine + 2-Oxoglutarate <=> 3-Methyl-2-oxobutanoic acid + L-Glutamate (R01214, EC 2.6.1.42). Catalysed by branched-chain amino acid aminotransferase: I6J50_00380.
(6) New starting compound: 2-Oxobutanoate => (S)-2-Aceto-2-hydroxybutanoate. Pyruvate + 2-Oxobutanoate <=> (S)-2-Aceto-2-hydroxybutanoate + CO2 (R08648, EC 2.2.1.6). Catalysed by acetolactate synthase I/II/III large subunit: ilvB; acetolactate synthase I/III small subunit: ilvN.
(7) (S)-2-Aceto-2-hydroxybutanoate <=> (R)-3-Hydroxy-3-methyl-2-oxopentanoate (R05069, EC 1.1.1.86). Catalysed by ketol-acid reductoisomerase: ilvC.
(8) (R)-3-Hydroxy-3-methyl-2-oxopentanoate => (R)-2,3-Dihydroxy-3-methylpentanoate. (R)-2,3-Dihydroxy-3-methylpentanoate + NADP+ <=> (R)-3-Hydroxy-3-methyl-2-oxopentanoate + NADPH + H+ (R05068, EC 1.1.1.86). Catalysed by ketol-acid reductoisomerase: ilvC.
(9) (R)-2,3-Dihydroxy-3-methylpentanoate => (S)-3-Methyl-2-oxopentanoic acid. (R)-2,3-Dihydroxy-3-methylpentanoate <=> (S)-3-Methyl-2-oxopentanoic acid + H2O (R05070, EC 4.2.1.9). Catalysed by dihydroxy-acid dehydratase: ilvD.
(10) (S)-3-Methyl-2-oxopentanoic acid <=> L-Isoleucine. L-Isoleucine + 2-Oxoglutarate <=> (S)-3-Methyl-2-oxopentanoic acid + L-Glutamate (R02199, EC 2.6.1.42). Catalysed by branched-chain amino acid aminotransferase: I6J50_00380.

[Citrate cycle, first carbon oxidation, oxaloacetate => 2-oxoglutarate (module M00010, complete in this genome)]
(1) Oxaloacetate + Acetyl-CoA => Citrate. Citrate + CoA <=> Acetyl-CoA + H2O + Oxaloacetate (R00351, EC 2.3.3.1, 2.3.3.5). Catalysed by citrate synthase: I6J50_01385.
(2) Citrate => Isocitrate. Citrate <=> cis-Aconitate + H2O (R01325, EC 4.2.1.3). Catalysed by aconitate hydratase: I6J50_01375. Then: Isocitrate <=> cis-Aconitate + H2O (R01900, EC 4.2.1.3). Catalysed by aconitate hydratase: I6J50_01375. Alternatively: Citrate <=> Isocitrate (R01324, EC 4.2.1.3). Catalysed by aconitate hydratase: I6J50_01375.
(3) Isocitrate => 2-Oxoglutarate. Isocitrate + NADP+ <=> Oxalosuccinate + NADPH + H+ (R01899, EC 1.1.1.42). Catalysed by isocitrate dehydrogenase: icd (I6J50_01380). Then: Oxalosuccinate <=> 2-Oxoglutarate + CO2 (R00268, EC 1.1.1.42). Catalysed by isocitrate dehydrogenase: icd. Alternatively: Isocitrate + NADP+ <=> 2-Oxoglutarate + CO2 + NADPH + H+ (R00267, EC 1.1.1.42). Catalysed by isocitrate dehydrogenase: icd.

[Isoleucine biosynthesis, pyruvate => 2-oxobutanoate (module M00535, complete in this genome)]
(1) Pyruvate => (R)-2-Methylmalate. Acetyl-CoA + Pyruvate + H2O <=> (R)-2-Methylmalate + CoA (R07399, EC 2.3.3.21). Catalysed by (R)-citramalate synthase: I6J50_12055.
(2) (R)-2-Methylmalate => 2-Methylmaleate. (R)-2-Methylmalate <=> 2-Methylmaleate + H2O (R03896, EC 4.2.1.35). Catalysed by 3-isopropylmalate/(R)-2-methylmalate dehydratase large subunit: leuC (I6J50_12065); 3-isopropylmalate/(R)-2-methylmalate dehydratase small subunit: leuD (I6J50_12060).
(3) 2-Methylmaleate => D-erythro-3-Methylmalate. 2-Methylmaleate + H2O <=> D-erythro-3-Methylmalate (R03898, EC 4.2.1.35). Catalysed by 3-isopropylmalate/(R)-2-methylmalate dehydratase large subunit: leuC; 3-isopropylmalate/(R)-2-methylmalate dehydratase small subunit: leuD.
(4) D-erythro-3-Methylmalate => 2-Oxobutanoate. 2-Oxobutanoate + CO2 + NADH + H+ <=> D-erythro-3-Methylmalate + NAD+ (R00994, EC 1.1.1.85). Catalysed by 3-isopropylmalate dehydrogenase: leuB (I6J50_12050).

[Leucine biosynthesis, 2-oxoisovalerate => 2-oxoisocaproate (module M00432, complete in this genome)]
(1) 3-Methyl-2-oxobutanoic acid + Acetyl-CoA => alpha-Isopropylmalate. alpha-Isopropylmalate + CoA <=> Acetyl-CoA + 3-Methyl-2-oxobutanoic acid + H2O (R01213, EC 2.3.3.13). Catalysed by 2-isopropylmalate synthase: I6J50_12070.
(2) alpha-Isopropylmalate => (2R,3S)-3-Isopropylmalate. alpha-Isopropylmalate <=> 2-Isopropylmaleate + H2O (R03968, EC 4.2.1.33). Catalysed by 3-isopropylmalate/(R)-2-methylmalate dehydratase large subunit: leuC; 3-isopropylmalate/(R)-2-methylmalate dehydratase small subunit: leuD. Then: (2R,3S)-3-Isopropylmalate <=> 2-Isopropylmaleate + H2O (R04001, EC 4.2.1.33). Catalysed by 3-isopropylmalate/(R)-2-methylmalate dehydratase large subunit: leuC; 3-isopropylmalate/(R)-2-methylmalate dehydratase small subunit: leuD.
(3) (2R,3S)-3-Isopropylmalate => 4-Methyl-2-oxopentanoate. (2R,3S)-3-Isopropylmalate + NAD+ <=> (2S)-2-Isopropyl-3-oxosuccinate + NADH + H+ (R04426, EC 1.1.1.85). Catalysed by 3-isopropylmalate dehydrogenase: leuB. Then: 4-Methyl-2-oxopentanoate + CO2 <=> (2S)-2-Isopropyl-3-oxosuccinate (R01652). Non-enzymatic.

[Pyruvate oxidation, pyruvate => acetyl-CoA (module M00307, complete in this genome)]
(1) Pyruvate + Thiamin diphosphate => 2-(alpha-Hydroxyethyl)thiamine diphosphate. Pyruvate + Thiamin diphosphate <=> 2-(alpha-Hydroxyethyl)thiamine diphosphate + CO2 (R00014, EC 2.2.1.6). Catalysed by acetolactate synthase I/II/III large subunit: ilvB; acetolactate synthase I/III small subunit: ilvN.
(2) 2-(alpha-Hydroxyethyl)thiamine diphosphate + Enzyme N6-(lipoyl)lysine => [Dihydrolipoyllysine-residue acetyltransferase] S-acetyldihydrolipoyllysine + Thiamin diphosphate. Reaction R03270. No gene is listed for this step.
(3) [Dihydrolipoyllysine-residue acetyltransferase] S-acetyldihydrolipoyllysine => Acetyl-CoA + Enzyme N6-(dihydrolipoyl)lysine. Reaction R02569. No gene is listed for this step.
  Alternative to steps 1-3: Pyruvate => Acetyl-CoA. Pyruvate + CoA + NAD+ <=> Acetyl-CoA + CO2 + NADH + H+ (R00209, EC 1.2.1.104). Catalysed by dihydrolipoyl dehydrogenase: lpdA (I6J50_14885). Alternatively: 2 Reduced ferredoxin + Acetyl-CoA + CO2 + 2 H+ <=> 2 Oxidized ferredoxin + Pyruvate + CoA (R01196, EC 1.2.7.1, 1.2.7.11). Catalysed by 2-oxoglutarate/2-oxoacid ferredoxin oxidoreductase subunit alpha: I6J50_03195, I6J50_14380; 2-oxoglutarate/2-oxoacid ferredoxin oxidoreductase subunit beta: I6J50_03185, I6J50_14375; pyruvate-ferredoxin/flavodoxin oxidoreductase: nifJ (I6J50_09650). Alternatively: Pyruvate + CoA + Oxidized flavodoxin <=> Acetyl-CoA + CO2 + Reduced flavodoxin (R10866, EC 1.2.8.1). Catalysed by pyruvate-ferredoxin/flavodoxin oxidoreductase: nifJ.
(4) Enzyme N6-(dihydrolipoyl)lysine => Enzyme N6-(lipoyl)lysine. Enzyme N6-(dihydrolipoyl)lysine + NAD+ <=> Enzyme N6-(lipoyl)lysine + NADH + H+ (R07618, EC 1.8.1.4). Catalysed by dihydrolipoyl dehydrogenase: lpdA.

[Ornithine biosynthesis, glutamate => ornithine (module M00028, partly present)]
(1) L-Glutamate => N-Acetyl-L-glutamate. Reaction R00259. No gene is listed for this step.
(2) N-Acetyl-L-glutamate => N-Acetyl-L-glutamate 5-phosphate. ATP + N-Acetyl-L-glutamate <=> ADP + N-Acetyl-L-glutamate 5-phosphate (R02649, EC 2.7.2.8). Catalysed by acetylglutamate kinase: argB (I6J50_16565).
(3) N-Acetyl-L-glutamate 5-phosphate => N-Acetyl-L-glutamate 5-semialdehyde. N-Acetyl-L-glutamate 5-semialdehyde + Orthophosphate + NADP+ <=> N-Acetyl-L-glutamate 5-phosphate + NADPH + H+ (R03443, EC 1.2.1.38). Catalysed by N-acetyl-gamma-glutamyl-phosphate reductase: I6J50_13555.
(4) N-Acetyl-L-glutamate 5-semialdehyde => N-Acetylornithine. N-Acetylornithine + 2-Oxoglutarate <=> N-Acetyl-L-glutamate 5-semialdehyde + L-Glutamate (R02283, EC 2.6.1.11). Catalysed by acetylornithine/N-succinyldiaminopimelate aminotransferase: I6J50_13560.
(5) N-Acetylornithine => L-Ornithine. N-Acetylornithine + H2O <=> Acetate + L-Ornithine (R00669, EC 3.5.1.16). Catalysed by acetylornithine deacetylase: I6J50_16795.

[Further reactions]
  L-Aspartate => 4-Phospho-L-aspartate. ATP + L-Aspartate <=> ADP + 4-Phospho-L-aspartate (R00480, EC 2.7.2.4). Catalysed by aspartate kinase: I6J50_03570.
  4-Phospho-L-aspartate => L-Aspartate 4-semialdehyde. L-Aspartate 4-semialdehyde + Orthophosphate + NADP+ <=> 4-Phospho-L-aspartate + NADPH + H+ (R02291, EC 1.2.1.11). Catalysed by aspartate-semialdehyde dehydrogenase: I6J50_00265.
  Links 2-Oxoglutarate + L-Phenylalanine and L-Glutamate + Phenylpyruvate. L-Phenylalanine + 2-Oxoglutarate <=> Phenylpyruvate + L-Glutamate (R00694, EC 2.6.1.1). Catalysed by aspartate aminotransferase: I6J50_03540, I6J50_11655.
  Links 2-Oxoglutarate + L-Tyrosine and L-Glutamate + 3-(4-Hydroxyphenyl)pyruvate. L-Tyrosine + 2-Oxoglutarate <=> 3-(4-Hydroxyphenyl)pyruvate + L-Glutamate (R00734, EC 2.6.1.1). Catalysed by aspartate aminotransferase: I6J50_03540, I6J50_11655.
  2-Oxoglutarate => Succinyl-CoA. 2 Reduced ferredoxin + Succinyl-CoA + CO2 + 2 H+ <=> 2 Oxidized ferredoxin + 2-Oxoglutarate + CoA (R01197, EC 1.2.7.11, 1.2.7.3). Catalysed by 2-oxoglutarate/2-oxoacid ferredoxin oxidoreductase subunit alpha: I6J50_03195, I6J50_14380; 2-oxoglutarate/2-oxoacid ferredoxin oxidoreductase subunit beta: I6J50_03185, I6J50_14375; 2-oxoglutarate ferredoxin oxidoreductase subunit delta: I6J50_03200; 2-oxoglutarate ferredoxin oxidoreductase subunit gamma: I6J50_03180.
  2-Oxoglutarate => Succinyl-CoA. 2-Oxoglutarate + CoA + NAD+ <=> Succinyl-CoA + CO2 + NADH + H+ (R08549, EC 1.2.1.105). Catalysed by dihydrolipoyl dehydrogenase: lpdA.
  2-Oxoadipate => Glutaryl-CoA. 2-Oxoadipate + CoA + NAD+ <=> Glutaryl-CoA + CO2 + NADH + H+ (R01933, EC 1.2.1.-). Catalysed by dihydrolipoyl dehydrogenase: lpdA.
  3-Methyl-2-oxobutanoic acid => 2-Methylpropanoyl-CoA. 3-Methyl-2-oxobutanoic acid + CoA + NAD+ <=> 2-Methylpropanoyl-CoA + CO2 + NADH + H+ (R01210, EC 1.2.1.25). Catalysed by dihydrolipoyl dehydrogenase: lpdA.
  2-Oxobutanoate <=> (S)-2-Aminobutanoate. (S)-2-Aminobutanoate + 2-Oxoglutarate <=> 2-Oxobutanoate + L-Glutamate (R10991, EC 2.6.1.42). Catalysed by branched-chain amino acid aminotransferase: I6J50_00380.
  (S)-3-Methyl-2-oxopentanoic acid => (S)-2-Methylbutanoyl-CoA. (S)-3-Methyl-2-oxopentanoic acid + CoA + NAD+ <=> (S)-2-Methylbutanoyl-CoA + CO2 + NADH + H+ (R03171, EC 1.2.1.25). Catalysed by dihydrolipoyl dehydrogenase: lpdA.
  Oxaloacetate <=> L-Aspartate. L-Aspartate + 2-Oxoglutarate <=> Oxaloacetate + L-Glutamate (R00355, EC 2.6.1.1). Catalysed by aspartate aminotransferase: I6J50_03540, I6J50_11655.
  alpha-Isopropylmalate => (2R,3S)-3-Isopropylmalate. (2R,3S)-3-Isopropylmalate <=> alpha-Isopropylmalate (R10170, EC 4.2.1.33). Catalysed by 3-isopropylmalate/(R)-2-methylmalate dehydratase large subunit: leuC; 3-isopropylmalate/(R)-2-methylmalate dehydratase small subunit: leuD.
  (2R,3S)-3-Isopropylmalate => 4-Methyl-2-oxopentanoate. (2R,3S)-3-Isopropylmalate + NAD+ <=> 4-Methyl-2-oxopentanoate + CO2 + NADH + H+ (R10052, EC 1.1.1.85). Catalysed by 3-isopropylmalate dehydrogenase: leuB.
  4-Methyl-2-oxopentanoate <=> L-Leucine. L-Leucine + 2-Oxoglutarate <=> 4-Methyl-2-oxopentanoate + L-Glutamate (R01090, EC 2.6.1.42). Catalysed by branched-chain amino acid aminotransferase: I6J50_00380.
  4-Methyl-2-oxopentanoate => 3-Methylbutanoyl-CoA. 4-Methyl-2-oxopentanoate + CoA + NAD+ <=> 3-Methylbutanoyl-CoA + CO2 + NADH + H+ (R01651, EC 1.2.1.25). Catalysed by dihydrolipoyl dehydrogenase: lpdA.
  2-(2'-Methylthio)ethylmalic acid <=> 3-(2'-Methylthio)ethylmalic acid (R08620, EC 4.2.1.170). Catalysed by 3-isopropylmalate/(R)-2-methylmalate dehydratase large subunit: leuC.
  Links 2-Oxo-5-methylthiopentanoic acid and Homomethionine. 2-Oxo-5-methylthiopentanoic acid + L-Amino acid <=> Homomethionine + 2-Oxo acid (R08622, EC 2.6.1.-). Catalysed by branched-chain amino acid aminotransferase: I6J50_00380.
  2-(3'-Methylthio)propylmalic acid <=> 3-(3'-Methylthio)propylmalic acid (R08624, EC 4.2.1.170). Catalysed by 3-isopropylmalate/(R)-2-methylmalate dehydratase large subunit: leuC.
  Links 2-Oxo-6-methylthiohexanoic acid and Dihomomethionine. 2-Oxo-6-methylthiohexanoic acid + L-Amino acid <=> Dihomomethionine + 2-Oxo acid (R08626, EC 2.6.1.-). Catalysed by branched-chain amino acid aminotransferase: I6J50_00380.
  2-(4'-Methylthio)butylmalic acid <=> 3-(4'-Methylthio)butylmalic acid (R08628, EC 4.2.1.170). Catalysed by 3-isopropylmalate/(R)-2-methylmalate dehydratase large subunit: leuC.
  2-(5'-Methylthio)pentylmalic acid <=> 3-(5'-Methylthio)pentylmalic acid (R08634, EC 4.2.1.170). Catalysed by 3-isopropylmalate/(R)-2-methylmalate dehydratase large subunit: leuC.
  2-(6'-Methylthio)hexylmalic acid <=> 3-(6'-Methylthio)hexylmalic acid (R08641, EC 4.2.1.170). Catalysed by 3-isopropylmalate/(R)-2-methylmalate dehydratase large subunit: leuC.
  2-(7'-Methylthio)heptylmalic acid <=> 3-(7'-Methylthio)heptylmalic acid (R08645, EC 4.2.1.170). Catalysed by 3-isopropylmalate/(R)-2-methylmalate dehydratase large subunit: leuC.

[Modules complete in this genome]
  Valine/isoleucine biosynthesis, pyruvate => valine / 2-oxobutanoate => isoleucine (M00019)
  Citrate cycle, first carbon oxidation, oxaloacetate => 2-oxoglutarate (M00010)
  Isoleucine biosynthesis, pyruvate => 2-oxobutanoate (M00535)
  Leucine biosynthesis, 2-oxoisovalerate => 2-oxoisocaproate (M00432)
  Pyruvate oxidation, pyruvate => acetyl-CoA (M00307)
